AGORA2 Lactococcus lactis subsp cremoris A76: Nucleotide salvage pathway
Organism: Lactococcus lactis subsp cremoris A76
4 reactions and 5 genes.
Reactions are grouped by the subsystem they have in other AGORA2 strains.

1. Adenine Phosphoribosyltransferase (ADPT), EC 2.4.2.7, 2.4.2.8
   Adenine + 5-Phospho-alpha-D-ribose 1-diphosphate -> AMP + Diphosphate  (cytoplasm)
   Genes: LLH_RS09230

2. Guanine Phosphoribosyltransferase (GUAPRT), EC 2.4.2.22, 2.4.2.7, 2.4.2.8
   Guanine + 5-Phospho-alpha-D-ribose 1-diphosphate -> GMP + Diphosphate  (cytoplasm)
   Genes: LLH_RS04825 or LLH_RS00085

3. Hypoxanthine Phosphoribosyltransferase (Hypoxanthine) (HXPRT), EC 2.4.2.8
   Hypoxanthine + 5-Phospho-alpha-D-ribose 1-diphosphate -> IMP + Diphosphate  (cytoplasm)
   Genes: LLH_RS00085 or LLH_RS04825

4. uracil phosphoribosyltransferase (UPPRT), EC 2.4.2.9
   5-Phospho-alpha-D-ribose 1-diphosphate + uracil -> Diphosphate + UMP  (cytoplasm)
   Genes: (LLH_RS10555 or LLH_RS04345) and LLH_RS04345

Genes: LLH_RS09230, LLH_RS04825, LLH_RS00085, LLH_RS10555, LLH_RS04345